Path2Models BMID000000142578: Inositol phosphate metabolism
Organism: Desulfovibrio vulgaris (strain RCH1)
4 reactions and 2 genes.
The model assigns no subsystems; reactions are grouped by the KEGG pathway of their KEGG reaction, so a group may be only a fragment of its pathway. Arrows are two-way because the pipeline did not curate directions.

reaction | equation | compartment | EC | gene rule | PMID
MNXR5115_i: D-glyceraldehyde-3-phosphate aldose-ketose-isomerase | glycerone phosphate ⇌ D-glyceraldehyde 3-phosphate | intracellular | 5.3.1.1 | Deval_1615 | -
MNXR3546_i: 1D-myo-Inositol 3-phosphate phosphohydrolase | H2O + 1D-myo-inositol 3-phosphate(2-) ⇌ myo-inositol + phosphate | intracellular | 3.1.3.25 | Deval_1612 | -
MNXR3547_i: 1D-myo-Inositol 4-phosphate phosphohydrolase | H2O + 1D-myo-inositol 4-phosphate(2-) ⇌ myo-inositol + phosphate | intracellular | 3.1.3.25 | Deval_1612 | -
MNXR3542_i: 1D-myo-Inositol 1-phosphate phosphohydrolase | H2O + 1D-myo-inositol 1-phosphate(2-) ⇌ myo-inositol + phosphate | intracellular | 3.1.3.25 | Deval_1612 | -

Genes: Deval_1615, Deval_1612